Phosphatidylethanolamine Biosynthesis PE(20:4(8Z,11Z,14Z,17Z)/20:2(11Z,14Z)) (SMP0150702, PW152371)

Organism: Bos taurus
Category: Metabolite Pathway / Metabolic
Propagated by homology from SMP0015591

Reactions among these elements
1. Ethanolamine + Adenosine triphosphate => O-Phosphoethanolamine + Adenosine diphosphate + Hydrogen Ion; enzyme: Choline/ethanolamine kinase
2. Cytidine triphosphate + O-Phosphoethanolamine => Pyrophosphate + CDP-ethanolamine; enzyme: Ethanolamine-phosphate cytidylyltransferase (PCYT2)
3. CDP-ethanolamine + DG(20:4(8Z,11Z,14Z,17Z)/20:2(11Z,14Z)/0:0) => Cytidine monophosphate + PE(20:4(8Z,11Z,14Z,17Z)/20:2(11Z,14Z)); enzyme: Choline/ethanolaminephosphotransferase
4. PC(20:4(8Z,11Z,14Z,17Z)/20:2(11Z,14Z)) + L-Serine => Choline + PS(20:4(8Z,11Z,14Z,17Z)/20:2(11Z,14Z)); enzyme: Phosphatidylserine synthase
5. PS(20:4(8Z,11Z,14Z,17Z)/20:2(11Z,14Z)) => PE(20:4(8Z,11Z,14Z,17Z)/20:2(11Z,14Z)) + Carbon dioxide; enzyme: Phosphatidylserine decarboxylase

Proteins
Ethanolamine-phosphate cytidylyltransferase (PCYT2, Q5EA75)

Metabolites
Adenosine diphosphate; Adenosine triphosphate; Carbon dioxide; CDP-ethanolamine; Choline; Cytidine monophosphate; Cytidine triphosphate; DG(20:4(8Z,11Z,14Z,17Z)/20:2(11Z,14Z)/0:0); Ethanolamine; Hydrogen Ion; L-Serine; O-Phosphoethanolamine; PC(20:4(8Z,11Z,14Z,17Z)/20:2(11Z,14Z)); PE(20:4(8Z,11Z,14Z,17Z)/20:2(11Z,14Z)); Phosphatidylcholine; PS(20:4(8Z,11Z,14Z,17Z)/20:2(11Z,14Z)); Pyrophosphate

Description
Phosphatidylethanolamines (PE) are a class of phospholipids that incorporate a phosphoric acid headgroup into a diacylglycerol backbone. They are the second most abundant phospholipid in eukaryotic cell membranes, and contrary to phosphatidylcholine, it is concentrated with phosphatidylserine in the cell membrane's inner leaflet. In Homo sapiens, there exist two phosphatidylethanolamine biosynthesis pathways. In the visualization, all enzymes that are dark green in colour are membrane-localized. The first pathway synthesizes phosphatidylethanolamine from ethanolamine via the Kennedy pathway. First, the cytosol-localized enzyme choline/ethanolamine kinase catalyzes the conversion of choline into phosphocholine. Second, choline-phosphate cytidylyltransferase, localized to the endoplasmic reticulum membrane, catalyzes the conversion of phosphocholine to CDP-choline. Last, choline/ethanolaminephosphotransferase catalyzes phosphatidylcholine biosynthesis from CDP-choline. It requires either magnesium or manganese ions as cofactors. Phosphatidylethanolamine is also synthesized from phosphatidylserine at the mitochondrial inner membrane by phosphatidylserine decarboxylase. Phosphatidylserine, itself, is synthesized using a base-exchange reaction with phosphatidylcholine. This reaction is catalyzed by phosphatidylserine synthase which is located in the endoplasmic reticulum membrane.

References
PMID 19393038, PMID 16305752, PMID 6859873